Glycerophospholipid metabolism in Kyrpidia tusciae DSM 2912
Subsystem of KBase model GCF_000092905.1, a genome-scale metabolic model of Kyrpidia tusciae DSM 2912. It holds 56 reactions and 12 genes.
The model file names no subsystems; reactions are grouped by the subsystem or pathway that their identifiers have in BiGG, VMH, KEGG or MetaCyc, so a group may be only a fragment of its pathway.

1. diacylglycerol kinase (n-C14:1) (rxn08296_c0), EC 2.7.1.107
   ATP + 1,2-Diacyl-sn-glycerol ditetradec-7-enoyl <-> ADP + 1,2-ditetradec-7-enoyl-sn-glycerol 3-phosphate  (cytosol)
   Genes: BTUS_RS03910

2. CDP-diacylglycerol synthetase (n-C14:1) (rxn08308_c0), EC 2.7.7.41
   CTP + 1,2-ditetradec-7-enoyl-sn-glycerol 3-phosphate <-> PPi + H+ + CDP-1,2-ditetradec-7-enoylglycerol  (cytosol)
   Genes: BTUS_RS07610

3. Phosphatidylglycerol synthase (n-C14:1) (rxn09110_c0), EC 2.7.8.5
   Glycerol-3-phosphate + CDP-1,2-ditetradec-7-enoylglycerol <-> CMP + Phosphatidylglycerophosphate ditetradec-7-enoyl  (cytosol)
   Genes: BTUS_RS07965 and BTUS_RS15950

4. Phosphatidylserine syntase (n-C14:1) (rxn09207_c0), EC 2.7.8.8
   L-Serine + CDP-1,2-ditetradec-7-enoylglycerol -> CMP + 2 H+ + phosphatidylserine ditetradec-7-enoyl  (cytosol)
   Genes: BTUS_RS09950

5. Phosphatidylserine decarboxylase (n-C14:1) (rxn09199_c0), EC 4.1.1.65
   2 H+ + phosphatidylserine ditetradec-7-enoyl <-> CO2 + phosphatidylethanolamine ditetradec-7-enoyl  (cytosol)
   Genes: BTUS_RS05185

6. Glycerophosphodiester phosphodiesterase (Glycerophosphoglycerol) (rxn08669_c0), EC 3.1.4.46
   H2O + Glycerophosphoglycerol -> H+ + Glycerol-3-phosphate + Glycerol  (cytosol)
   Genes: BTUS_RS01930

7. sn-Glycerol-3-phosphate:NADP+ 2-oxidoreductase (rxn00612_c0), EC 1.1.1.94
   NADP + Glycerol-3-phosphate <-> NADPH + H+ + Glycerone-phosphate  (cytosol)
   Genes: BTUS_RS08785

8. sn-Glycerol-3-phosphate:NAD+ 2-oxidoreductase (rxn00611_c0), EC 1.1.1.8, 1.1.1.94
   NAD + Glycerol-3-phosphate <-> NADH + H+ + Glycerone-phosphate  (cytosol)
   Genes: BTUS_RS08785

9. glycerol-3-phosphate acyltransferase (C18:0) (rxn08551_c0), EC 2.3.1.15
   H+ + Glycerol-3-phosphate + Octadecanoyl-ACP -> ACP + 1-octadecanoyl-sn-glycerol 3-phosphate  (cytosol)
   Genes: BTUS_RS07175 and BTUS_RS08790

10. 1-octadecanoyl-sn-glycerol 3-phosphate O-acyltransferase (n-C18:0) (rxn08088_c0), EC 2.3.1.51
   2 H+ + Octadecanoyl-ACP + 1-octadecanoyl-sn-glycerol 3-phosphate -> ACP + 1,2-dioctadecanoyl-sn-glycerol 3-phosphate  (cytosol)
   Genes: BTUS_RS06480 and BTUS_RS08820

11. CDP-diacylglycerol synthetase (n-C18:0) (rxn08311_c0), EC 2.7.7.41
   CTP + 1,2-dioctadecanoyl-sn-glycerol 3-phosphate <-> PPi + H+ + CDP-1,2-dioctadecanoylglycerol  (cytosol)
   Genes: BTUS_RS07610

12. Phosphatidylserine syntase (n-C18:0) (rxn09210_c0), EC 2.7.8.8
   L-Serine + CDP-1,2-dioctadecanoylglycerol -> CMP + 2 H+ + phosphatidylserine dioctadecanoyl  (cytosol)
   Genes: BTUS_RS09950

13. Phosphatidylserine decarboxylase (n-C18:0) (rxn09202_c0), EC 4.1.1.65
   2 H+ + phosphatidylserine dioctadecanoyl <-> CO2 + phosphatidylethanolamine dioctadecanoyl  (cytosol)
   Genes: BTUS_RS05185

14. Phosphatidylglycerol synthase (n-C18:0) (rxn09113_c0), EC 2.7.8.5
   Glycerol-3-phosphate + CDP-1,2-dioctadecanoylglycerol <-> CMP + Phosphatidylglycerophosphate dioctadecanoyl  (cytosol)
   Genes: BTUS_RS07965 and BTUS_RS15950

15. phosphatidylglycerol phosphate phosphatase (n-C18:0) (rxn09106_c0), EC 3.1.3.27
   H2O + Phosphatidylglycerophosphate dioctadecanoyl -> Phosphate + H+ + Phosphatidylglycerol dioctadecanoyl  (cytosol)

16. diacylglycerol kinase (n-C18:0) (rxn08299_c0), EC 2.7.1.107
   ATP + 1,2-Diacyl-sn-glycerol dioctadecanoyl <-> ADP + 1,2-dioctadecanoyl-sn-glycerol 3-phosphate  (cytosol)
   Genes: BTUS_RS03910

17. Phosphatidylglycerol synthase (n-C16:0) (rxn09111_c0), EC 2.7.8.5
   Glycerol-3-phosphate + CDP-1,2-dihexadecanoylglycerol <-> CMP + Phosphatidylglycerophosphate dihexadecanoyl  (cytosol)
   Genes: BTUS_RS07965 and BTUS_RS15950

18. Phosphatidylglycerol synthase (n-C18:1) (rxn09114_c0), EC 2.7.8.5
   Glycerol-3-phosphate + CDP-1,2-dioctadec-11-enoylglycerol <-> CMP + Phosphatidylglycerophosphate dioctadec-11-enoyl  (cytosol)
   Genes: BTUS_RS07965 and BTUS_RS15950

19. glycerol-3-phosphate acyltransferase (C12:0) (rxn08546_c0), EC 2.3.1.15
   Glycerol-3-phosphate + Dodecanoyl-ACP -> ACP + 1-dodecanoyl-sn-glycerol 3-phosphate  (cytosol)
   Genes: BTUS_RS07175 and BTUS_RS08790

20. 1-tetradecanoyl-sn-glycerol 3-phosphate O-acyltransferase (n-C12:0) (rxn08083_c0), EC 2.3.1.51
   H+ + Dodecanoyl-ACP + 1-dodecanoyl-sn-glycerol 3-phosphate -> ACP + 1,2-didodecanoyl-sn-glycerol 3-phosphate  (cytosol)
   Genes: BTUS_RS06480 and BTUS_RS08820

21. CDP-diacylglycerol synthetase (n-C12:0) (rxn08306_c0), EC 2.7.7.41
   CTP + 1,2-didodecanoyl-sn-glycerol 3-phosphate <-> PPi + H+ + CDP-1,2-didodecanoylglycerol  (cytosol)
   Genes: BTUS_RS07610

22. Phosphatidylserine syntase (n-C12:0) (rxn09205_c0), EC 2.7.8.8
   L-Serine + CDP-1,2-didodecanoylglycerol -> CMP + 2 H+ + phosphatidylserine didodecanoyl  (cytosol)
   Genes: BTUS_RS09950

23. Phosphatidylserine decarboxylase (n-C12:0) (rxn09197_c0), EC 4.1.1.65
   2 H+ + phosphatidylserine didodecanoyl <-> CO2 + phosphatidylethanolamine didodecanoyl  (cytosol)
   Genes: BTUS_RS05185

24. Phosphatidylglycerol synthase (n-C12:0) (rxn09108_c0), EC 2.7.8.5
   Glycerol-3-phosphate + CDP-1,2-didodecanoylglycerol <-> CMP + Phosphatidylglycerophosphate didodecanoyl  (cytosol)
   Genes: BTUS_RS07965 and BTUS_RS15950

25. diacylglycerol kinase (n-C12:0) (rxn08294_c0), EC 2.7.1.107
   ATP + 1,2-Diacyl-sn-glycerol didodecanoyl <-> ADP + 1,2-didodecanoyl-sn-glycerol 3-phosphate  (cytosol)
   Genes: BTUS_RS03910

26. glycerol-3-phosphate acyltransferase (C14:0) (rxn08547_c0), EC 2.3.1.15
   Glycerol-3-phosphate + Myristoyl-ACP -> ACP + 1-tetradecanoyl-sn-glycerol 3-phosphate  (cytosol)
   Genes: BTUS_RS07175 and BTUS_RS08790

27. 1-tetradecanoyl-sn-glycerol 3-phosphate O-acyltransferase (n-C14:0) (rxn08084_c0), EC 2.3.1.51
   H+ + Myristoyl-ACP + 1-tetradecanoyl-sn-glycerol 3-phosphate -> ACP + 1,2-ditetradecanoyl-sn-glycerol 3-phosphate  (cytosol)
   Genes: BTUS_RS06480 and BTUS_RS08820

28. CDP-diacylglycerol synthetase (n-C14:0) (rxn08307_c0), EC 2.7.7.41
   CTP + 1,2-ditetradecanoyl-sn-glycerol 3-phosphate <-> PPi + H+ + CDP-1,2-ditetradecanoylglycerol  (cytosol)
   Genes: BTUS_RS07610

29. Phosphatidylserine syntase (n-C14:0) (rxn09206_c0), EC 2.7.8.8
   L-Serine + CDP-1,2-ditetradecanoylglycerol -> CMP + 2 H+ + phosphatidylserine ditetradecanoyl  (cytosol)
   Genes: BTUS_RS09950

30. Phosphatidylserine decarboxylase (n-C14:0) (rxn09198_c0), EC 4.1.1.65
   2 H+ + phosphatidylserine ditetradecanoyl <-> CO2 + phosphatidylethanolamine ditetradecanoyl  (cytosol)
   Genes: BTUS_RS05185

31. Phosphatidylglycerol synthase (n-C14:0) (rxn09109_c0), EC 2.7.8.5
   Glycerol-3-phosphate + CDP-1,2-ditetradecanoylglycerol <-> CMP + Phosphatidylglycerophosphate ditetradecanoyl  (cytosol)
   Genes: BTUS_RS07965 and BTUS_RS15950

32. diacylglycerol kinase (n-C14:0) (rxn08295_c0), EC 2.7.1.107
   ATP + 1,2-Diacyl-sn-glycerol ditetradecanoyl <-> ADP + 1,2-ditetradecanoyl-sn-glycerol 3-phosphate  (cytosol)
   Genes: BTUS_RS03910

33. glycerol-3-phosphate acyltransferase (C18:1) (rxn08552_c0), EC 2.3.1.15
   2 H+ + Glycerol-3-phosphate + Octadecenoyl-ACP -> ACP + 1-octadec-11-enoyl-sn-glycerol 3-phosphate  (cytosol)
   Genes: BTUS_RS07175 and BTUS_RS08790

34. 1-octadec-7-enoyl-sn-glycerol 3-phosphate O-acyltransferase (n-C18:1) (rxn08089_c0), EC 2.3.1.51
   H+ + Octadecenoyl-ACP + 1-octadec-11-enoyl-sn-glycerol 3-phosphate -> ACP + 1,2-dioctadec-11-enoyl-sn-glycerol 3-phosphate  (cytosol)
   Genes: BTUS_RS06480 and BTUS_RS08820

35. diacylglycerol kinase (n-C18:1) (rxn08300_c0), EC 2.7.1.107
   ATP + 1,2-Diacyl-sn-glycerol dioctadec-11-enoyl <-> ADP + 1,2-dioctadec-11-enoyl-sn-glycerol 3-phosphate  (cytosol)
   Genes: BTUS_RS03910

36. CDP-diacylglycerol synthetase (n-C18:1) (rxn08312_c0), EC 2.7.7.41
   CTP + 1,2-dioctadec-11-enoyl-sn-glycerol 3-phosphate <-> PPi + H+ + CDP-1,2-dioctadec-11-enoylglycerol  (cytosol)
   Genes: BTUS_RS07610

37. Phosphatidylserine syntase (n-C18:1) (rxn09211_c0), EC 2.7.8.8
   L-Serine + CDP-1,2-dioctadec-11-enoylglycerol -> CMP + 2 H+ + phosphatidylserine dioctadec-11-enoyl  (cytosol)
   Genes: BTUS_RS09950

38. Phosphatidylserine decarboxylase (n-C18:1) (rxn09203_c0), EC 4.1.1.65
   2 H+ + phosphatidylserine dioctadec-11-enoyl <-> CO2 + phosphatidylethanolamine dioctadec-11-enoyl  (cytosol)
   Genes: BTUS_RS05185

39. glycerol-3-phosphate acyltransferase (C14:1) (rxn08548_c0), EC 2.3.1.15
   2 H+ + Glycerol-3-phosphate + Tetradecenoyl-ACP -> ACP + 1-tetradec-7-enoyl-sn-glycerol 3-phosphate  (cytosol)
   Genes: BTUS_RS07175 and BTUS_RS08790

40. 1-tetradec-7-enoyl-sn-glycerol 3-phosphate O-acyltransferase (n-C14:1) (rxn08085_c0), EC 2.3.1.51
   H+ + Tetradecenoyl-ACP + 1-tetradec-7-enoyl-sn-glycerol 3-phosphate -> ACP + 1,2-ditetradec-7-enoyl-sn-glycerol 3-phosphate  (cytosol)
   Genes: BTUS_RS06480 and BTUS_RS08820

41. glycerol-3-phosphate acyltransferase (C16:1) (rxn08550_c0), EC 2.3.1.15
   2 H+ + Glycerol-3-phosphate + Hexadecenoyl-ACP -> ACP + 1-hexadec-9-enoyl-sn-glycerol 3-phosphate  (cytosol)
   Genes: BTUS_RS07175 and BTUS_RS08790

42. 1-hexadec-7-enoyl-sn-glycerol 3-phosphate O-acyltransferase (n-C16:1) (rxn08087_c0), EC 2.3.1.51
   H+ + Hexadecenoyl-ACP + 1-hexadec-9-enoyl-sn-glycerol 3-phosphate -> ACP + 1,2-dihexadec-9-enoyl-sn-glycerol 3-phosphate  (cytosol)
   Genes: BTUS_RS06480 and BTUS_RS08820

43. CDP-diacylglycerol synthetase (n-C16:1) (rxn08310_c0), EC 2.7.7.41
   CTP + 1,2-dihexadec-9-enoyl-sn-glycerol 3-phosphate <-> PPi + H+ + CDP-1,2-dihexadec-9-enoylglycerol  (cytosol)
   Genes: BTUS_RS07610

44. Phosphatidylserine syntase (n-C16:1) (rxn09209_c0), EC 2.7.8.8
   L-Serine + CDP-1,2-dihexadec-9-enoylglycerol -> CMP + 2 H+ + phosphatidylserine dihexadec-9-enoyl  (cytosol)
   Genes: BTUS_RS09950

45. Phosphatidylserine decarboxylase (n-C16:1) (rxn09201_c0), EC 4.1.1.65
   2 H+ + phosphatidylserine dihexadec-9-enoyl <-> CO2 + phosphatidylethanolamine dihexadec-9enoyl  (cytosol)
   Genes: BTUS_RS05185

46. Phosphatidylglycerol synthase (n-C16:1) (rxn09112_c0), EC 2.7.8.5
   Glycerol-3-phosphate + CDP-1,2-dihexadec-9-enoylglycerol <-> CMP + Phosphatidylglycerophosphate dihexadec-9-enoyl  (cytosol)
   Genes: BTUS_RS07965 and BTUS_RS15950

47. diacylglycerol kinase (n-C16:1) (rxn08298_c0), EC 2.7.1.107
   ATP + 1,2-Diacyl-sn-glycerol dihexadec-9-enoyl <-> ADP + 1,2-dihexadec-9-enoyl-sn-glycerol 3-phosphate  (cytosol)
   Genes: BTUS_RS03910

48. glycerol-3-phosphate acyltransferase (C16:0) (rxn08549_c0), EC 2.3.1.15
   2 H+ + Glycerol-3-phosphate + Palmitoyl-ACP -> ACP + 1-hexadecanoyl-sn-glycerol 3-phosphate  (cytosol)
   Genes: BTUS_RS07175 and BTUS_RS08790

49. 1-hexadecanoyl-sn-glycerol 3-phosphate O-acyltransferase (n-C16:0) (rxn08086_c0), EC 2.3.1.51
   H+ + Palmitoyl-ACP + 1-hexadecanoyl-sn-glycerol 3-phosphate -> ACP + 1,2-dihexadecanoyl-sn-glycerol 3-phosphate  (cytosol)
   Genes: BTUS_RS06480 and BTUS_RS08820

50. diacylglycerol kinase (n-C16:0) (rxn08297_c0), EC 2.7.1.107
   ATP + 1,2-Diacyl-sn-glycerol dihexadecanoyl <-> ADP + 1,2-dihexadecanoyl-sn-glycerol 3-phosphate  (cytosol)
   Genes: BTUS_RS03910

51. CDP-diacylglycerol synthetase (n-C16:0) (rxn08309_c0), EC 2.7.7.41
   CTP + 1,2-dihexadecanoyl-sn-glycerol 3-phosphate <-> PPi + H+ + CDP-1,2-dihexadecanoylglycerol  (cytosol)
   Genes: BTUS_RS07610

52. Phosphatidylserine syntase (n-C16:0) (rxn09208_c0), EC 2.7.8.8
   L-Serine + CDP-1,2-dihexadecanoylglycerol -> CMP + 2 H+ + phosphatidylserine dihexadecanoyl  (cytosol)
   Genes: BTUS_RS09950

53. Phosphatidylserine decarboxylase (n-C16:0) (rxn09200_c0), EC 4.1.1.65
   2 H+ + phosphatidylserine dihexadecanoyl <-> CO2 + phosphatidylethanolamine dihexadecanoyl  (cytosol)
   Genes: BTUS_RS05185

54. CTP:sn-glycerol-3-phosphate cytidylyltransferase (rxn00621_c0), EC 2.7.7.39
   CTP + Glycerol-3-phosphate -> PPi + CDPglycerol  (cytosol)

55. sn-Glycero-3-phosphocholine glycerophosphohydrolase (rxn00758_c0), EC 3.1.4.2, 3.1.4.46
   H2O + Glycerophosphocholine -> H+ + Glycerol-3-phosphate + Choline  (cytosol)
   Genes: BTUS_RS01930

56. sn-Glycero-3-phosphoethanolamine glycerophosphohydrolase (rxn01073_c0), EC 3.1.4.2, 3.1.4.46
   H2O + Glycerophosphoethanolamine -> H+ + Glycerol-3-phosphate + Aminoethanol  (cytosol)
   Genes: BTUS_RS01930

Genes: BTUS_RS06480, BTUS_RS08820, BTUS_RS03910, BTUS_RS07610, BTUS_RS09950, BTUS_RS01930, BTUS_RS05185, BTUS_RS08785, BTUS_RS07175, BTUS_RS08790, BTUS_RS07965, BTUS_RS15950